Pathway: Pentose phosphate pathway - Sphingobium sp. SYK-6
KEGG pathway ssy00030
Organism: Sphingobium sp. SYK-6 (Prokaryotes > Bacteria > Alphaproteobacteria > Sphingobium)
Genes are placed on KEGG's reference pathway by orthology. The organism may not use every step.
Class: Metabolism > Carbohydrate metabolism

The pentose phosphate pathway is a process of glucose turnover that produces NADPH as reducing equivalents and pentoses as essential parts of nucleotides. There are two different phases in the pathway. One is irreversible oxidative phase in which glucose-6P is converted to ribulose-5P by oxidative decarboxylation, and NADPH is generated. The other is reversible non-oxidative phase in which phosphorylated sugars are interconverted to generate xylulose-5P, ribulose-5P, and ribose-5P. Phosphoribosyl pyrophosphate (PRPP) formed from ribose-5P is an activated compound used in the biosynthesis of histidine and purine/pyrimidine nucleotides. This pathway map also shows the Entner-Doudoroff pathway where 6-P-gluconate is dehydrated and then cleaved into pyruvate and glyceraldehyde-3P.

Pentose phosphate pathway, non-oxidative phase, fructose-6P => ribose-5P (module M00007, complete in this genome):
Step 1: D-Fructose 6-phosphate + D-Glyceraldehyde 3-phosphate <=> D-Erythrose 4-phosphate + D-Xylulose 5-phosphate (R01067, EC 2.2.1.1). Catalysed by transketolase: SLG_23360.
Step 2: D-Erythrose 4-phosphate + D-Fructose 6-phosphate <=> Sedoheptulose 7-phosphate + D-Glyceraldehyde 3-phosphate. Sedoheptulose 7-phosphate + D-Glyceraldehyde 3-phosphate <=> D-Erythrose 4-phosphate + D-Fructose 6-phosphate (R08575, EC 2.2.1.2). Catalysed by transaldolase: tal (SLG_37260).
Step 3: Sedoheptulose 7-phosphate + D-Glyceraldehyde 3-phosphate <=> D-Ribose 5-phosphate + D-Xylulose 5-phosphate (R01641, EC 2.2.1.1). Catalysed by transketolase: SLG_23360.
Step 4: D-Xylulose 5-phosphate <=> D-Ribulose 5-phosphate. D-Ribulose 5-phosphate <=> D-Xylulose 5-phosphate (R01529, EC 5.1.3.1). Catalysed by ribulose-phosphate 3-epimerase: rpe (SLG_01700).
Step 5: D-Ribulose 5-phosphate <=> D-Ribose 5-phosphate. D-Ribose 5-phosphate <=> D-Ribulose 5-phosphate (R01056, EC 5.3.1.6). Catalysed by ribose 5-phosphate isomerase B: rpiB (SLG_29730).

Pentose phosphate pathway (Pentose phosphate cycle) (module M00004, partly present):
Step 1: beta-D-Glucose 6-phosphate => D-Glucono-1,5-lactone 6-phosphate. beta-D-Glucose 6-phosphate + NADP+ <=> D-Glucono-1,5-lactone 6-phosphate + NADPH + H+ (R02736, EC 1.1.1.363, 1.1.1.49). Catalysed by glucose-6-phosphate 1-dehydrogenase: zwf (SLG_32080). Alternatively: beta-D-Glucose 6-phosphate + NAD+ <=> D-Glucono-1,5-lactone 6-phosphate + NADH + H+ (R10907, EC 1.1.1.363). Catalysed by glucose-6-phosphate 1-dehydrogenase: zwf.
Step 2: D-Glucono-1,5-lactone 6-phosphate => 6-Phospho-D-gluconate. Reaction R02035. No gene is listed for this step.
Step 3: 6-Phospho-D-gluconate => D-Ribulose 5-phosphate. Reaction R01528 or R10221. No gene is listed for this step.
Step 4: D-Ribulose 5-phosphate <=> D-Xylulose 5-phosphate. Reaction R01529 (rpe), as in step 4 of module M00007.
Step 5: From the product of step 3: D-Ribulose 5-phosphate <=> D-Ribose 5-phosphate. Reaction R01056 (rpiB), as in step 5 of module M00007.
Step 6: D-Ribose 5-phosphate + D-Xylulose 5-phosphate <=> Sedoheptulose 7-phosphate + D-Glyceraldehyde 3-phosphate. Reaction R01641 (SLG_23360), as in step 3 of module M00007.
Step 7: Sedoheptulose 7-phosphate + D-Glyceraldehyde 3-phosphate <=> D-Erythrose 4-phosphate + D-Fructose 6-phosphate. Reaction R08575 (tal), as in step 2 of module M00007.
Step 8: D-Erythrose 4-phosphate + D-Xylulose 5-phosphate <=> D-Fructose 6-phosphate + D-Glyceraldehyde 3-phosphate. Reaction R01067 (SLG_23360), as in step 1 of module M00007.
Step 9: D-Fructose 6-phosphate <=> alpha-D-Glucose 6-phosphate. alpha-D-Glucose 6-phosphate <=> D-Fructose 6-phosphate (R13199, EC 5.3.1.9). Catalysed by glucose-6-phosphate isomerase: pgi (SLG_24770).
Step 10: alpha-D-Glucose 6-phosphate <=> beta-D-Glucose 6-phosphate (R02739, EC 5.3.1.9). Catalysed by glucose-6-phosphate isomerase: pgi.

Entner-Doudoroff pathway, glucose-6P => glyceraldehyde-3P + pyruvate (module M00008, partly present):
Step 1: beta-D-Glucose 6-phosphate => D-Glucono-1,5-lactone 6-phosphate. Reaction R02736 (zwf), as in step 1 of module M00004.
Step 2: D-Glucono-1,5-lactone 6-phosphate => 6-Phospho-D-gluconate. Reaction R02035. No gene is listed for this step.
Step 3: 6-Phospho-D-gluconate => 2-Dehydro-3-deoxy-6-phospho-D-gluconate. 6-Phospho-D-gluconate <=> 2-Dehydro-3-deoxy-6-phospho-D-gluconate + H2O (R02036, EC 4.2.1.12). Catalysed by phosphogluconate dehydratase: edd (SLG_32090).
Step 4: 2-Dehydro-3-deoxy-6-phospho-D-gluconate <=> D-Glyceraldehyde 3-phosphate + Pyruvate (R05605, EC 4.1.2.14). Catalysed by 2-dehydro-3-deoxyphosphogluconate aldolase / (4S)-4-hydroxy-2-oxoglutarate aldolase: SLG_32110.

Further reactions:
D-Fructose 6-phosphate => D-Fructose 1,6-bisphosphate. ATP + D-Fructose 6-phosphate <=> ADP + D-Fructose 1,6-bisphosphate (R00756, EC 2.7.1.11). Catalysed by 6-phosphofructokinase 2: SLG_20410.
D-Fructose 1,6-bisphosphate <=> D-Glyceraldehyde 3-phosphate. D-Fructose 1,6-bisphosphate <=> Glycerone phosphate + D-Glyceraldehyde 3-phosphate (R01068, EC 4.1.2.13). Catalysed by fructose-bisphosphate aldolase, class I: SLG_23320.
D-Ribose 5-phosphate <=> 5-Phospho-alpha-D-ribose 1-diphosphate. ATP + D-Ribose 5-phosphate <=> AMP + 5-Phospho-alpha-D-ribose 1-diphosphate (R01049, EC 2.7.6.1). Catalysed by ribose-phosphate pyrophosphokinase: prsA (SLG_36970), SLG_p_00910.
D-Fructose 1,6-bisphosphate => D-Fructose 6-phosphate. D-Fructose 1,6-bisphosphate + H2O <=> D-Fructose 6-phosphate + Orthophosphate (R00762, EC 3.1.3.11). Catalysed by fructose-1,6-bisphosphatase II / sedoheptulose-1,7-bisphosphatase: glpX (SLG_14390).
alpha-D-Glucose 6-phosphate <=> beta-D-Fructose 6-phosphate (R02740, EC 5.3.1.9). Catalysed by glucose-6-phosphate isomerase: pgi.
D-Glycerate => 2-Phospho-D-glycerate. D-Glycerate + ATP <=> 2-Phospho-D-glycerate + ADP (R08572, EC 2.7.1.165). Catalysed by glycerate 2-kinase: SLG_03640.
D-Glucono-1,5-lactone => D-Gluconic acid. D-Glucono-1,5-lactone + H2O <=> D-Gluconic acid (R01519, EC 3.1.1.17). Catalysed by gluconolactonase: SLG_04800.
alpha-D-Ribose 1-phosphate <=> D-Ribose 5-phosphate (R01057, EC 5.4.2.2). Catalysed by phosphoglucomutase: pgm (SLG_08620).
D-Glucose => D-Glucono-1,5-lactone. D-Glucose + Ubiquinone <=> D-Glucono-1,5-lactone + Ubiquinol (R06620, EC 1.1.5.2). Catalysed by quinoprotein glucose dehydrogenase: SLG_04410.

Modules complete in this genome:
PRPP biosynthesis, ribose-5P => PRPP (M00005)
Pentose phosphate pathway, non-oxidative phase, fructose-6P => ribose-5P (M00007)
